Bacterial secretion system - Pseudoalteromonas maricaloris SCSIO 43202
KEGG pathway pfli03070
Organism: Pseudoalteromonas maricaloris SCSIO 43202 (Prokaryotes > Bacteria > other Gammaproteobacteria > Pseudoalteromonas)
Genes are placed on KEGG's reference pathway by orthology. The organism may not use every step.
Class: Environmental Information Processing > Membrane transport

Gram-negative bacteria secrete a wide range of proteins whose functions include biogenesis of organelles, such as pilli and flagella, nutrient acquisition, virulence, and efflux of drugs and other toxins. Six distinct secretion systems have been shown to mediate protein export through the inner and outer membranes of Gram-negative bacteria. These pathways are highly conserved throughout the Gram-negative bacterial species. In Gram-positive bacteria, secreted proteins are commonly translocated across the single membrane by the Sec pathway or the two-arginine (Tat) pathway.

## Genes
- CTT31_03415: outer membrane channel protein TolC [K12340]
- gspD (CTT31_16745): type II secretion system protein GspD [K02453]
- CTT31_02610: general secretion pathway protein GspD [K02453]
- gspC (CTT31_16750): type II secretion system protein GspC [K02452]
- gspF (CTT31_16735): type II secretion system protein GspF [K02455]
- gspG (CTT31_02560): type II secretion system protein GspG [K02456]
- gspG (CTT31_16730): type II secretion system protein GspG [K02456]
- CTT31_16725: type II secretion system protein GspH [K02457]
- gspI (CTT31_16720): type II secretion system protein GspI [K02458]
- gspJ (CTT31_16715): type II secretion system protein GspJ [K02459]
- CTT31_16710: general secretion pathway protein GspK [K02460]
- gspL (CTT31_16705): type II secretion system protein GspL [K02461]
- CTT31_16700: general secretion pathway protein GspM [K02462]
- CTT31_02565: type II secretion system protein GspE [K02454; EC 7.4.2.8]
- gspE (CTT31_16740): type II secretion system protein GspE [K02454; EC 7.4.2.8]
- secD (CTT31_15645): protein translocase subunit SecD [K03072]
- secD (CTT31_20960): protein translocase subunit SecD [K03072]
- secF (CTT31_15640): protein translocase subunit SecF [K03074]
- secF (CTT31_20955): protein translocase subunit SecF [K03074]
- CTT31_01600: preprotein translocase subunit SecE [K03073]
- CTT31_10730: preprotein translocase subunit SecG [K03075]
- CTT31_16995: preprotein translocase subunit SecY [K03076]
- CTT31_15650: preprotein translocase subunit YajC [K03210]
- CTT31_18165: membrane protein insertase YidC [K03217]
- CTT31_02505: preprotein translocase subunit SecA [K03070; EC 7.4.2.8]
- CTT31_15505: signal recognition particle-docking protein FtsY [K03110]
- CTT31_15015: protein-export chaperone SecB [K03071]
- CTT31_12200: signal recognition particle protein [K03106; EC 3.6.5.4]
- CTT31_17325: twin-arginine translocase subunit TatA [K03116]
- CTT31_17330: twin-arginine translocase subunit TatB [K03117]
- tatC (CTT31_17335): twin-arginine translocase subunit TatC [K03118]
- CTT31_08725: type VI secretion system tip protein VgrG [K11904]
- CTT31_08700: type VI secretion system tube protein Hcp [K11903]
- CTT31_08640: type VI secretion system lipoprotein TssJ [K11906]
- icmF (CTT31_08655): type VI secretion system membrane subunit TssM [K11891]
- CTT31_08650: type VI secretion protein [K11892]
- clpV (CTT31_08720): type VI secretion system ATPase TssH [K11907]
